1491.662 (emmamglass/PATHGENN): Glycerolipid metabolism
Organism: Clostridium botulinum
12 reactions and 19 genes.
The model file names no subsystems; reactions are grouped by the subsystem or pathway that their identifiers have in BiGG, VMH, KEGG or MetaCyc, so a group may be only a fragment of its pathway.
Identifiers like cbf:CLI_1188 are KEGG genes, often of other species, which seem to stand in for this genome's matching genes.

- D-Glyceraldehyde + H2O + NAD → Glycerate + NADH + 2 H+ in the cytosol. D-Glyceraldehyde:Nad+ Oxidoreductase (EC 1.2.1.3), encoded by cbf:CLI_1188.
- Triglyceride + H2O ⇌ 1,2-Diacyl-sn-glycerol + H+ + Fatty acid in the cytosol. Triacylglycerol acylhydrolase (EC 3.1.1.3), encoded by cbf:CLI_0941 or cbj:H04402_02082.
- 1,2-Diacyl-sn-glycerol + ATP ⇌ 1,2-diacyl-sn-glycerol 3-phosphate + ADP + H+ in the cytosol. ATP:1,2-diacylglycerol 3-phosphotransferase (EC 2.7.1.107), encoded by apr:Apre_0330 or ctyk:CTK_C02030 or cbo:CBO2948.
- Glycerol + NAD ⇌ NADH + H+ + Glycerone in the cytosol. Glycerol:Nad+ 2-Oxidoreductase (EC 1.1.1.6), encoded by cbi:CLJ_B2203 or cby:CLM_1132.
- ATP + Glycerone ⇌ ADP + H+ + Glycerone-phosphate in the cytosol. ATP:glycerone phosphotransferase (EC 2.7.1.29), encoded by cby:CLM_1131.
- Glyceride + H2O ⇌ Carboxylic acid + H+ + Glycerol in the cytosol. Monoacylglycerol Acylhydrolase (EC 3.1.1.23, 3.1.1.79), encoded by cbt:CLH_2644.
- H2O + 1,2-Diacyl-sn-glycerol ⇌ Carboxylic acid + H+ + Glyceride in the cytosol. Diacylglycerol Acylhydrolase (EC 3.1.1.3, 3.1.1.79), encoded by cbf:CLI_0941 or cbj:H04402_02082.
- ATP + Glycerol ⇌ ADP + H+ + Glycerol-3-phosphate in the cytosol. ATP:glycerol 3-phosphotransferase (EC 2.7.1.30), encoded by cby:CLM_3150.
- Glycerol-3-phosphate + H2O → Glycerol + Phosphate in the cytosol. Sn-Glycerol-3-Phosphate Phosphohydrolase (EC 3.1.3.21), encoded by apak:AP3564_14910.
- Glcbeta1->3acyl2Gro + UDP-glucose ⇌ Diglucosyl-diacylglycerol + UDP in the cytosol. Diglucosyl diacylglycerol synthase (EC 2.4.1.-, 2.4.1.315), encoded by cby:CLM_0170.
- Phosphatidylglycerol + Diglucosyl-diacylglycerol ⇌ Glycerophosphoglycoglycerolipid + 1,2-Diacyl-sn-glycerol in the cytosol. Phosphatidylglycerol:Membrane-Derived-Oligosaccharide-D-Glucose Glycerophosphotransferase (EC 2.7.8.20), encoded by orn:DV701_17895 or cpas:Clopa_2231 or cba:CLB_2827.
- UDP-glucose + 1,2-Diacyl-sn-glycerol ⇌ Glcbeta1->3acyl2Gro + UDP in the cytosol. UDPglucose:1,2-diacylglycerol 3-D-glucosyltransferase (EC 2.4.1.157, 2.4.1.336), encoded by cby:CLM_0170 or bpsp:AH67_02740 or bast:BAST_1249 or tnr:Thena_0183.

Genes: cbf:CLI_1188, apr:Apre_0330, ctyk:CTK_C02030, cbo:CBO2948, cbi:CLJ_B2203, cby:CLM_1132, cbt:CLH_2644, cby:CLM_0170, bpsp:AH67_02740, bast:BAST_1249, tnr:Thena_0183, cby:CLM_3150, cbf:CLI_0941, cbj:H04402_02082, orn:DV701_17895, cpas:Clopa_2231, cba:CLB_2827, cby:CLM_1131, apak:AP3564_14910